One subsystem of Achromobacter xylosoxidans GCA_027529565.1 (cristalzucsd/Achromobacter_xylosoxidans), a genome-scale metabolic model of Achromobacter xylosoxidans: 19 reactions and 24 genes.
The model file names no subsystems; reactions are grouped by the subsystem or pathway that their identifiers have in BiGG, VMH, KEGG or MetaCyc, so a group may be only a fragment of its pathway.

reaction | equation | compartment | EC | gene rule | PMID
Fructose-bisphosphatase | D-Fructose 1,6-bisphosphate + H2O -> Phosphate + D-Fructose 6-phosphate | cytoplasm | 3.1.3.11 | G_MCZ8391201__46__1 | -
Glucose-6-phosphate isomerase | D-Glucose 6-phosphate <-> D-Fructose 6-phosphate | cytoplasm | 5.3.1.9 | G_MCZ8393131__46__1 or G_MCZ8392411__46__1 | -
Fructose 6-phosphate aldolase | D-Fructose 6-phosphate <-> Glyceraldehyde 3-phosphate + Dihydroxyacetone | cytoplasm | 4.1.2 | G_MCZ8392864__46__1 | -
Fructose-bisphosphate aldolase | D-Fructose 1,6-bisphosphate <-> Dihydroxyacetone phosphate + Glyceraldehyde 3-phosphate | cytoplasm | 4.1.2.13 | G_MCZ8393231__46__1 | -
Triose-phosphate isomerase | Dihydroxyacetone phosphate <-> Glyceraldehyde 3-phosphate | cytoplasm | 5.3.1.1 | G_MCZ8389026__46__1 | -
Glyceraldehyde-3-phosphate dehydrogenase | NAD+ + Glyceraldehyde 3-phosphate + Phosphate <-> 3-Phospho-D-glyceroyl phosphate + H+ + NADH | cytoplasm | 1.2.1.12, 1.2.1.59 | G_MCZ8393183__46__1 | -
Phosphoglycerate kinase | 3-Phospho-D-glycerate + ATP <-> 3-Phospho-D-glyceroyl phosphate + ADP | cytoplasm | 2.7.2.3 | G_MCZ8393184__46__1 | -
Glucose-1-phosphate adenylyltransferase | H+ + ATP + D-Glucose 1-phosphate -> ADPglucose + Diphosphate | cytoplasm | 2.7.7.27 | - | -
Glycogen synthase (ADPGlc) | ADPglucose -> H+ + ADP + Glycogen | cytoplasm | 2.4.1.21 | G_MCZ8390139__46__1 | -
1,4-alpha-glucan branching enzyme (glycogen -> bglycogen) | Glycogen -> Branching glycogen | cytoplasm | 2.4.1.18 | G_MCZ8390137__46__1 | -
Glycogen debranching enzyme (bglycogen -> glycogen) | Branching glycogen -> Glycogen | cytoplasm | 2.4.1.18 | G_MCZ8390137__46__1 | -
Glucose-1-phosphatase | D-Glucose 1-phosphate + H2O -> Phosphate + D-Glucose | cytoplasm | 3.1.3.10 | - | -
Enolase | D-Glycerate 2-phosphate <-> Phosphoenolpyruvate + H2O | cytoplasm | 4.2.1.11 | G_MCZ8390684__46__1 or G_MCZ8393747__46__1 | -
Pyruvate kinase | Phosphoenolpyruvate + H+ + ADP -> ATP + Pyruvate | cytoplasm | 2.7.1.40 | G_MCZ8388765__46__1 | -
Phosphoenolpyruvate synthase | ATP + H2O + Pyruvate -> Phosphoenolpyruvate + 2 H+ + Phosphate + AMP | cytoplasm | 2.7.9.2 | G_MCZ8394264__46__1 or G_MCZ8393019__46__1 or G_MCZ8391633__46__1 | -
Pyruvate dehydrogenase | NAD+ + Pyruvate + CoA -> Acetyl-CoA + NADH + CO2 | cytoplasm | 1.8.1.4, 1.2.1.51, 1.2.4.1, 2.3.1.12 | (G_MCZ8390657__46__1 or G_MCZ8393500__46__1 or G_MCZ8393500__46__1 or G_MCZ8393716__46__1 or G_MCZ8393716__46__1) and G_MCZ8393717__46__1 and G_MCZ8393718__46__1 and G_MCZ8393922__46__1 | -
Glucose-1-phosphatase | H2O + D-Glucose 1-phosphate -> D-Glucose + Phosphate | periplasm | 3.1.3.10 | - | -
Phosphoglycerate mutase | D-Glycerate 2-phosphate <-> 3-Phospho-D-glycerate | cytoplasm | 5.4.2.1, 5.4.2.11, 5.4.2.12 | G_MCZ8391535__46__1 | -
Glucose-6-phosphate phosphatase | H2O + D-Glucose 6-phosphate -> Phosphate + D-Glucose | cytoplasm | 3.1.3.9, 3.1.3.58 | G_MCZ8393958__46__1 | -

Genes: G_MCZ8391201__46__1, G_MCZ8388765__46__1, G_MCZ8390684__46__1, G_MCZ8393747__46__1, G_MCZ8393231__46__1, G_MCZ8394264__46__1, G_MCZ8393019__46__1, G_MCZ8391633__46__1, G_MCZ8393131__46__1, G_MCZ8392411__46__1, G_MCZ8393184__46__1, G_MCZ8393183__46__1, G_MCZ8391535__46__1, G_MCZ8389026__46__1, G_MCZ8393958__46__1, G_MCZ8390139__46__1, G_MCZ8392864__46__1, G_MCZ8390137__46__1, G_MCZ8390657__46__1, G_MCZ8393500__46__1, G_MCZ8393716__46__1, G_MCZ8393717__46__1, G_MCZ8393718__46__1, G_MCZ8393922__46__1

Subsystem: Glycolysis / Gluconeogenesis